One subsystem of Carnobacterium_maltaromaticum_A41_bc85_testmultiplegenomes (TheMEMOLab/SalmonMicrobialGenomeAtlas_SMGA), a genome-scale metabolic model of Carnobacterium maltaromaticum: 4 reactions and 5 genes.

reaction | equation | compartment | EC | gene rule | PMID
Adenine Phosphoribosyltransferase | Adenine + 5-Phospho-alpha-D-ribose 1-diphosphate -> AMP + Diphosphate | cytosol | 2.4.2.7, 2.4.2.8 | Carnobacterium_maltaromaticum_A41_bc85__testmultiplegenomes.RAST.CDS.2301 | -
Guanine Phosphoribosyltransferase | Guanine + 5-Phospho-alpha-D-ribose 1-diphosphate -> GMP + Diphosphate | cytosol | 2.4.2.22, 2.4.2.7, 2.4.2.8 | Carnobacterium_maltaromaticum_A41_bc85__testmultiplegenomes.RAST.CDS.73 or Carnobacterium_maltaromaticum_A41_bc85__testmultiplegenomes.RAST.CDS.584 | -
Hypoxanthine Phosphoribosyltransferase (Hypoxanthine) | Hypoxanthine + 5-Phospho-alpha-D-ribose 1-diphosphate -> IMP + Diphosphate | cytosol | 2.4.2.8 | Carnobacterium_maltaromaticum_A41_bc85__testmultiplegenomes.RAST.CDS.73 or Carnobacterium_maltaromaticum_A41_bc85__testmultiplegenomes.RAST.CDS.584 | -
uracil phosphoribosyltransferase | 5-Phospho-alpha-D-ribose 1-diphosphate + uracil -> Diphosphate + UMP | cytosol | 2.4.2.9 | Carnobacterium_maltaromaticum_A41_bc85__testmultiplegenomes.RAST.CDS.955 and Carnobacterium_maltaromaticum_A41_bc85__testmultiplegenomes.RAST.CDS.2015 | -

Subsystem: Nucleotide salvage pathway